Sulfur metabolism in Singulisphaera acidiphila (strain ATCC BAA-1392 / DSM 18658 / VKM B-2454 / MOB10)
Subsystem of Path2Models BMID000000142412, a genome-scale metabolic model of Singulisphaera acidiphila (strain ATCC BAA-1392 / DSM 18658 / VKM B-2454 / MOB10). It holds 11 reactions and 9 genes.
The model assigns no subsystems; reactions are grouped by the KEGG pathway of their KEGG reaction, so a group may be only a fragment of its pathway. Arrows are two-way because the pipeline did not curate directions.

1. O3-acetyl-L-serine:hydrogen-sulfide 2-amino-2-carboxyethyltransferase (MNXR30965_i), EC 2.5.1.47, 2.5.1.49, 2.5.1.65, 4.2.99.8
   acetate + L-cysteine zwitterion ⇌ O-acetyl-L-serine zwitterion + hydrogen sulfide  (intracellular)
   Genes: Sinac_2318 or Sinac_2591

2. acetyl-CoA:L-serine O-acetyltransferase (MNXR4808_i), EC 2.3.1.30
   CoA + O-acetyl-L-serine zwitterion ⇌ acetyl-CoA(4-) + L-serine  (intracellular)
   Genes: Sinac_6197

3. hydrogen-sulfide:NADP+ oxidoreductase (MNXR32737_i), EC 1.8.1.2, 1.8.2.2
   3 H2O + 3 NADP(+) + hydrogen sulfide ⇌ 3 H(+) + 3 NADPH + HSO(3)(-)  (intracellular)
   Genes: Sinac_5752

4. adenosine 3',5'-bisphosphate,sulfite:oxidized-thioredoxin oxidoreductase (3'-phosphoadenosine-5'-phosphosulfate -forming) (MNXR4102_i), EC 1.8.4.8
   H(+) + thioredoxin disulfide + adenosine 3',5'-bisphosphate + HSO(3)(-) ⇌ thioredoxin + 3'-phosphoadenosine-5'-phosphosulfate  (intracellular)
   Genes: Sinac_5118

5. ATP:adenylylsulfate 3'-phosphotransferase (MNXR513_i), EC 2.7.1.25
   H(+) + 3'-phosphoadenosine-5'-phosphosulfate + ADP ⇌ adenosine 5'-phosphosulfate + ATP  (intracellular)
   Genes: Sinac_4068 or Sinac_5439

6. ATP:sulfate adenylyltransferase (MNXR4764_i), EC 2.7.7.4
   H(+) + ATP + sulfate ⇌ diphosphate(3-) + adenosine 5'-phosphosulfate  (intracellular)
   Genes: Sinac_4067 or Sinac_4068 or Sinac_5116

7. 3'-Phospho-5'-adenylyl sulfate 3'-phosphohydrolase (MNXR966_i), EC 3.1.3.7
   H2O + 3'-phosphoadenosine-5'-phosphosulfate ⇌ adenosine 5'-phosphosulfate + phosphate  (intracellular)
   Genes: Sinac_5439 or Sinac_4068

8. ADP:sulfate adenylyltransferase (MNXR4859_i), EC 2.7.7.5
   H(+) + sulfate + ADP ⇌ adenosine 5'-phosphosulfate + phosphate  (intracellular)
   Genes: Sinac_4067 or Sinac_4068 or Sinac_5116

9. Adenylylsulfate sulfohydrolase (MNXR5457_i), EC 3.6.2.1
   H2O + adenosine 5'-phosphosulfate ⇌ 2 H(+) + AMP + sulfate  (intracellular)
   Genes: Sinac_4067 or Sinac_4068 or Sinac_5116

10. Hydrogen-sulfide:ferredoxin oxidoreductase (MNXR56739_i), EC 1.8.7.1
   8 H(+) + 3 reduced ferredoxin + HSO(3)(-) ⇌ 3 oxidized ferredoxin + 3 H2O + hydrogen sulfide  (intracellular)
   Genes: Sinac_5752

11. hydrogen-sulfide:acceptor oxidoreductase (MNXR56720_i), EC 1.8.99.1
   3 H2O + hydrogen sulfide + an oxidized electron acceptor ⇌ 6 H(+) + AH2 + HSO(3)(-)  (intracellular)
   Genes: Sinac_5752